De Novo Triacylglycerol Biosynthesis TG(21:0/22:0/a-17:0) (SMP0102263, PW103303)

Organism: Mus musculus
Category: Metabolic

Summary:
A triglyceride (TG, triacylglycerol, TAG, or triacylglyceride) is an ester derived from glycerol and three fatty acids. Triglycerides are the main constituents of body fat in humans and other animals, as well as vegetable fat. They are also present in the blood to enable the bidirectional transference of adipose fat and blood glucose from the liver, and are a major component of human skin oils (Wikipedia). De novo biosynthesis of triglycerides is also known as the phosphatidic acid pathway, and it is mainly associated with the liver and adipose tissue. All membrane-localized enzymes are coloured dark green in the image. First, dihydroxyacetone phosphate (or glycerone phosphate) from glycolysis is used by the cytosolic enzyme glycerol-3-phosphate dehydrogenase [NAD(+)] to synthesize sn-glycerol 3-phosphate. Second, the mitochondrial outer membrane enzyme glycerol-3-phosphate acyltransferase esterifies an acyl-group to the sn-1 position of sn-glycerol 3-phosphate to form 1-acyl-sn-glycerol 3-phosphate (lysophosphatidic acid or LPA). The next three steps are localized to the endoplasmic reticulum membrane. The enzyme 1-acyl-sn-glycerol-3-phosphate acyltransferase converts LPA into phosphatidic acid (1,2-diacyl-sn-glycerol 3-phosphate) by esterifying an acyl-group to the sn-2 position of the glycerol backbone. Next, magnesium-dependent phosphatidate phosphatase catalyzes the conversion of phosphatidic acid into diacylglycerol. Last, the enzyme diacylglycerol O-acyltransferase synthesizes triacylglycerol from diacylglycerol and a fatty acyl-CoA.

Steps:
1. NADH + Dihydroxyacetone phosphate + Hydrogen Ion => NAD + Glycerol 3-phosphate; catalysed by Glycerol-3-phosphate dehydrogenase [NAD(+)], cytoplasmic (Gpd1)
2. Heneicosanoyl-CoA + Glycerol 3-phosphate => Coenzyme A + LPA(21:0/0:0); catalysed by Glycerol-3-phosphate acyltransferase 1, mitochondrial (Gpam)
3. Transport: LPA(21:0/0:0) [Mitochondrial Outer Membrane] => LPA(21:0/0:0) [Endoplasmic Reticulum Membrane]
4. LPA(21:0/0:0) + Docosanoyl-CoA => Coenzyme A + PA(21:0/22:0); catalysed by 1-acyl-sn-glycerol-3-phosphate acyltransferase beta (Agpat2)
5. Water + PA(21:0/22:0) => DG(21:0/22:0/0:0) + Phosphate; catalysed by Phosphatidate phosphatase LPIN1 (Lpin1)
6. Anteisoheptadecanoyl-CoA + DG(21:0/22:0/0:0) => Coenzyme A + TG(21:0/22:0/a-17:0); catalysed by Diacylglycerol O-acyltransferase 1 (Dgat1)

Linked pathways:
Glycolysis via Dihydroxyacetone phosphate

Proteins:
Diacylglycerol O-acyltransferase 1 (Dgat1, Q9Z2A7); Glycerol-3-phosphate acyltransferase 1, mitochondrial (Gpam, Q61586); Phosphatidate phosphatase LPIN1 (Lpin1, Q91ZP3); 1-acyl-sn-glycerol-3-phosphate acyltransferase beta (Agpat2, Q8K3K7); Glycerol-3-phosphate dehydrogenase [NAD(+)], cytoplasmic (Gpd1, P13707)

Metabolites:
Anteisoheptadecanoyl-CoA; Coenzyme A; DG(21:0/22:0/0:0); Dihydroxyacetone phosphate; Docosanoyl-CoA; Glycerol 3-phosphate; Heneicosanoyl-CoA; Hydrogen Ion; LPA(21:0/0:0); NAD; NADH; PA(21:0/22:0); Phosphate; TG(21:0/22:0/a-17:0); Water